One subsystem of Recon3D (esig626/Metabolic_Networks), a genome-scale metabolic model of Homo sapiens: 374 reactions and 1054 genes (part 1 of 3).

- ATP + CoA + R Total -> AMP + Diphosphate + R Total Coenzyme A in the cytosol. R Group Phosphotase 1 (EC 3.1.6.8), no gene assigned.
- ATP + CoA + R Total 2 Position -> AMP + Diphosphate + R Total 2 Coenzyme A in the cytosol. R Group Phosphotase 2, no gene assigned.
- ATP + CoA + R Total 3 Position -> AMP + Diphosphate + R Total 3 Coenzyme A in the cytosol. R Group Phosphotase 3, no gene assigned.
- 2 Hydrogen Peroxide -> Oxygen + 2 H2O in the peroxisome. Catalase A, Peroxisomal (EC 1.11.1.6), encoded by CAT. PMID 18634816, 18634817.
- 7 Isopentenyl Diphosphate + Farnesyl Diphosphate -> 7 Diphosphate + All Trans Decaprenyl Diphosphate in the cytosol. Decaprenyl Synthase (EC 2.5.1.91), no gene assigned. PMID 16262699, 10586494. by analogy to other dimethyl transferase rxns. See PMID: 10586494, human interemidate (from C15 ->C50) not explicitly determined yet, however it is known to occur since this pathway is essential in Q10 synthesis. For human metabolism: may be associated w/ GeneID: 23590 TPRT - recheck lit in future IT and NJ
- H2O + CO2 -> H+ + Bicarbonate in the mitochondrion. Carboxylic Acid Dissociation (EC 4.2.1.1), encoded by CA5A or CA5B. PMID 10677517.
- H+ + Bicarbonate <-> Carbonic Acid in the mitochondrion. HMR_8750 (EC 3.1.3.67), no gene assigned.
- H2O + Triphosphate -> H+ + Orthophosphate + Diphosphate in the cytosol. Inorganic Triphosphatase (EC 3.6.1.25), no gene assigned. PMID 14802382.
- H2O + Triphosphate -> H+ + Orthophosphate + Diphosphate in the mitochondrion. Inorganic Triphosphatase, Mitochondrial (EC 3.6.1.1), no gene assigned.
- H2O + Diphosphate -> H+ + 2 Orthophosphate in the endoplasmic reticulum. Inorganic Diphosphatase, Endoplasmic Reticulum (EC 3.6.1.1), encoded by G6PC1 or G6PC3 or G6PC2.
- H2O + Diphosphate -> H+ + 2 Orthophosphate in the nucleus. Inorganic Diphosphatase, Nuclear (EC 3.6.1.1), no gene assigned.
- Hydrogen Peroxide + Methanol -> 2 H2O + Formaldehyde in the cytosol. Peroxidase (Multiple Substrates) (EC 1.11.1.7), encoded by EPX or PRDX6. PMID 10464338. RS/TV (6/3/05) Peroxidases can act on a variety of substrates which are oxidized, not just methanol.
- Reduced Glutathione + Formaldehyde <-> Hydroxymethylglutathione in the cytosol. S- (Hydroxymethyl)Glutathione Synthase (EC 4.4.1.22), no gene assigned.
- NAD+ + Hydroxymethylglutathione <-> H+ + NADH + S-Formylglutathionate in the cytosol. S- (Hydroxymethyl)Glutathione Dehydrogenase (EC 1.1.1.284), encoded by ADH5. PMID 18288723.
- Formaldehyde + 5,6,7,8-Tetrahydrofolate -> H2O + 5,10-Methylenetetrahydrofolate in the cytosol. Fldact (EC 3.2.1.18), no gene assigned. PMID 22041191. taken from adipocyte model
- NAD+ + Methanol <-> H+ + NADH + Formaldehyde in the cytosol. Alcohol Dehydrogenase (Methanol) (EC 1.1.1.1), encoded by ADH1A or ADH7 or ADH6 or (ADH1B and ADH1A) or (ADH1B and ADH1C) or ADH5 or ADH4 or (ADH1C and ADH1A) or ADH1B or ADHFE1 or PTGR3 or ADH1C or PTGR3. PMID 11128434, 11762128, 12592711, 9806434.
- Hydrogen Peroxide + Methanol -> 2 H2O + Formaldehyde in the lysosome. Peroxidase (Multiple Substrates) (EC 1.11.1.7), encoded by MPO. PMID 10777476, 14972011. RS/TV (6/3/05) Peroxidases can act on a variety of substrates which are oxidized, not just methanol.
- H+ + NADPH + Ubiquinone-10 -> NADP+ + Ubiquinol-10 in the cytosol. Thioredoxin (Ubiquinone 10) Reductase (NADPH) (EC 1.8.1.9), encoded by TXNRD1 or TXNRD1 or TXNRD1 or TXNRD1. PMID 12435734, 8577704, 8999974. Xia et al, 2003, JBC, 2141-2146
- H+ + NADH + Ubiquinone-10 -> NAD+ + Ubiquinol-10 in the cytosol. Thioredoxin (Ubiquinone 10) Reductase (NADH) (EC 1.8.1.9), encoded by TXNRD1 or TXNRD1 or TXNRD1 or TXNRD1. PMID 12435734, 8577704, 8999974. Xia et al, 2003, JBC, 2141-2146
- 4 H+ + 4 Iron (Fe2+) + Oxygen <-> 2 H2O + 4 Iron (Fe3+) in the extracellular space. Fe (II):Oxygen Oxidoreductase (EC 1.16.3.1), encoded by CP or (FTL and FTH1 and CP) or (FTMT). PMID 16405854, 2154449, 9162052, 9722559.
- Glycine + Succinyl Coenzyme A <-> CoA + 2-Amino-3-Oxoadipate in the mitochondrion. Succinyl Coenzyme A:Glycine C-Succinyl-Transferase (Decarboxylating) (EC 2.3.1.37), encoded by ALAS1 or ALAS2. PMID 7592562.
- H+ + 2-Amino-3-Oxoadipate <-> CO2 + 5-Amino-4-Oxopentanoate in the mitochondrion. Succinyl Coenzyme A:Glycine C-Succinyl-Transferase (Decarboxylating) (EC 2.3.1.37), encoded by ALAS1 or ALAS2. PMID 7592562.
- H2O + Dihydroxyacetone Phosphate <-> Orthophosphate + Glycerone in the extracellular space. Glycerone Phosphate Phosphohydrolase (Alkaline Optimum) (EC 3.1.3.1), encoded by ALPL. PMID 1730777, 3042787.
- NADP+ + Glycerol -> H+ + NADPH + D-Glyceraldehyde in the mitochondrion. Glycerol:NADP+ Oxidoreductase (EC 1.1.1.72), encoded by AKR1B1 or AKR1A1. PMID 11716357, 6753936, 6815419, 8916913, 9693960.
- H2O + NAD+ + D-Glyceraldehyde -> 2 H+ + NADH + D-Glycerate in the mitochondrion. D-Glyceraldehyde:NAD+ Oxidoreductase (EC 1.2.1.3), encoded by ALDH3A2 or ALDH2 or ALDH1B1 or ALDH9A1 or ALDH7A1. PMID 12705826, 170276, 6189823, 6285247, 8155713.
- ATP + D-Glycerate -> H+ + ADP + 3-Phospho-D-Glycerate in the mitochondrion. ATP:(R)-Glycerate 3-Phosphotransferase (EC 2.7.1.31), encoded by GLYCTK. PMID 16753811, 216417, 2537226, 6252205.
- Oxygen + H+ + NADH + Cytidine-5'-Monophosphate-N-Acetyl-Beta-Neuraminate -> H2O + NAD+ + Cytidine-5'-Monophosphate-Neungc in the cytosol. CMP-N-Acetylneuraminate, Ferrocytochrome-B5:Oxygen Oxidoreductase (N-Acetyl-Hydroxylating) (EC 1.14.18.2), encoded by CMAHP. PMID 11211935, 2249689, 8112313.
- Cytidine-5'-Triphosphate + NeuNGc <-> Diphosphate + Cytidine-5'-Monophosphate-Neungc in the cytosol. CTP:N-Acylneuraminate Cytidylyltransferase (EC 2.7.7.43), encoded by CMAS. PMID 1577759, 422125, 4288894, 4803836, 9689047.
- Oxygen + H+ + NADPH + Cytidine-5'-Monophosphate-N-Acetyl-Beta-Neuraminate -> H2O + NADP+ + Cytidine-5'-Monophosphate-Neungc in the cytosol. Cytidine Monophospho-N-Acetylneuraminic Acid Hydroxylase (EC 1.14.18.2), encoded by CMAHP. PMID 10052592, 1964451, 2249689.
- Citrate <-> H2O + Cis-Aconitate in the mitochondrion. Citrate Hydro-Lyase (EC 4.2.1.4), encoded by ACO2 or ACO1. PMID 15263083, 16511074.
- Isocitric Acid <-> H2O + Cis-Aconitate in the mitochondrion. Isocitrate Hydro-Lyase (EC 4.2.1.3), encoded by ACO2 or ACO1. PMID 15263083, 16511074.
- H+ + ATP + Propionate -> Diphosphate + Propinol Adenylate in the mitochondrion. Propanoate:Coa Ligase (AMP-Forming) (EC 2.7.7.12), encoded by ACSS3 or ACSS2 or ACSS1. PMID 10843999, 1924964, 2009071, 2884217, 7341659.
- CoA + Propinol Adenylate -> H+ + Propanoyl Coenzyme A + AMP in the mitochondrion. Propinol Adenylate:Coa Ligase (AMP-Forming) (EC 6.2.1.17), encoded by ACSS3 or ACSS2 or ACSS1. PMID 10843999, 1924964, 2009071, 2884217, 7341659.
- Propanoyl Coenzyme A + Ubiquinone-10 -> Ubiquinol-10 + Acryloyl Coenzyme A in the mitochondrion. Propanoyl Coenzyme A: (Acceptor) 2, 3-Oxidoreductase (EC 1.3.99.3), encoded by ACADM. PMID 10502673, 3597357, 4062874.
- H2O + Lactose-6P -> Orthophosphate + Lactose in the extracellular space. Lactose 6-Phosphate Galactohydrolase (EC 3.2.1.23), encoded by GLB1. PMID 3109378.
- H+ + Pyruvate + Lipoamide -> CO2 + S-Acetyldihydrolipoamide in the mitochondrion. Pyruvate:[Dihydrolipoyllysine-Residue Acetyltransferase]-Lipoyllysine 2-Oxidoreductase (Decarboxylating, Acceptor-Acetylating) (EC 1.2.4.1), encoded by (PDHA1 and PDHB) or PDHA2. PMID 18032470, 2323578, 2748588.
- CoA + S-Acetyldihydrolipoamide -> Acetyl Coenzyme A + Dihydrolipoamide in the mitochondrion. Acetyl Coenzyme A:Enzyme N6- (Dihydrolipoyl)Lysine S-Acetyltransferase (EC 2.3.1.12), encoded by DLAT. PMID 12108679, 14741190.
- Succinyl Coenzyme A + Dihydrolipoamide <-> CoA + S-Succinyldihydrolipoamide in the mitochondrion. Succinyl Coenzyme A:Enzyme N6- (Dihydrolipoyl)Lysine S-Succinyltransferase (EC 2.3.1.61), encoded by DLST. PMID 8076640, 9620315.
- Lipoamide + 3-Carboxy-1-Hydroxypropyl-Thpp <-> Thiamine Diphosphate + S-Succinyldihydrolipoamide in the mitochondrion. 2-Oxoglutarate Dehydrogenase E1 Component (EC 1.2.4.2), encoded by OGDH. PMID 10676873.
- H+ + 2-Oxoglutarate + Thiamine Diphosphate -> CO2 + 3-Carboxy-1-Hydroxypropyl-Thpp in the mitochondrion. 2-Oxoglutarate Dehydrogenase E1 Component (EC 1.2.4.2), encoded by OGDH. PMID 10676873, 3207422.
- H+ + 3-Methyl-2-Oxobutanoate + Lipoamide -> CO2 + S-(2-Methylpropanoyl)-Dihydrolipoamide in the mitochondrion. 3-Methyl-2-Oxobutanoate:[Dihydrolipoyllysine-Residue (2-Methylpropanoyl)Transferase] Lipoyllysine 2-Oxidoreductase (Decarboxylating, Acceptor-2-Methylpropanoylating) (EC 1.2.4.4), encoded by BCKDHA and BCKDHB and TMEM91. PMID 11839747, 12387880, 15576032.
- H+ + 4-Methyl-2-Oxopentanoate + Lipoamide -> CO2 + S-(3-Methylbutanoyl)-Dihydrolipoamide in the mitochondrion. 4-Methyl-2-Oxopentanoate:[Dihydrolipoyllysine-Residue (2-Methylpropanoyl)Transferase] Lipoyllysine 2-Oxidoreductase (Decarboxylating, Acceptor-2-Methylpropanoylating) (EC 1.2.4.4), encoded by BCKDHA and BCKDHB and TMEM91. PMID 11839747, 12387880, 15576032.
- CoA + S-(3-Methylbutanoyl)-Dihydrolipoamide -> Isovaleryl Coenzyme A + Dihydrolipoamide in the mitochondrion. 3-Methylbutanoyl Coenzyme A:Enzyme N6- (Dihydrolipoyl)Lysine S- (3-Methylbutanoyl)Transferase Valine, Leucine And Isoleucine Degradation (EC 2.3.1.168), encoded by DBT. PMID 1943690.
- H2O + Isomaltose, Brachiose <-> 2 D-Glucose in the extracellular space. Isomaltose 6-Alpha-D-Glucanohydrolase (EC 3.2.1.10), encoded by SI. PMID 17194452.
- ATP + Sedoheptulose 7-Phosphate <-> H+ + ADP + Sedoheptulose 1,7-Bisphosphate in the cytosol. ATP:Sedoheptulose 7-Phosphate 1-Phosphotransferase (EC 2.7.1.11), encoded by PFKL. PMID 4084320, 4272358.
- Sedoheptulose 1,7-Bisphosphate <-> Dihydroxyacetone Phosphate + D-Erythrose 4-Phosphate in the cytosol. Sedoheptulose 1, 7-Bisphosphate D-Glyceraldehyde-3-Phosphate-Lyase Carbon Fixation (EC 4.1.2.13), encoded by ALDOC or ALDOB or ALDOA. PMID 10214945, 2198022, 4052378, 4084320, 6952783.
- Uridine-5'-TrIphosphate + Sedoheptulose 7-Phosphate <-> H+ + Uridine Diphosphate + Sedoheptulose 1,7-Bisphosphate in the cytosol. UTP:Sedoheptulose 7-Phosphate 1-Phosphotransferase (EC 2.7.1.11), encoded by PFKL. PMID 11945275.
- NADP+ + Isocitric Acid -> H+ + NADPH + Oxalosuccinate in the mitochondrion. Isocitrate:NADP+ Oxidoreductase (Decarboxylating) (EC 1.1.1.42), encoded by IDH1 or IDH2. PMID 10521434, 16489927, 9866202.
- H+ + Oxalosuccinate -> 2-Oxoglutarate + CO2 in the mitochondrion. Oxalosuccinate:NADP+ Oxidoreductase (Decarboxylating) (EC 1.1.1.42), encoded by (IDH3G and IDH3B and IDH3A) or IDH1 or IDH2. PMID 16489927, 9866202.
- H+ + 2-Oxoglutarate + Lipoamide -> CO2 + S-Succinyldihydrolipoamide in the mitochondrion. 2-Oxoglutarate:[Dihydrolipoyllysine-Residue Succinyltransferase]-Lipoyllysine 2-Oxidoreductase (Decarboxylating, Acceptor-Succinylating) (EC 1.2.4.2), encoded by OGDH. PMID 10676873.
- NAD+ + Isocitric Acid <-> H+ + NADH + Oxalosuccinate in the mitochondrion. Ec:1.1.1.42, encoded by (IDH3G and IDH3B and IDH3A) or IDH1 or IDH2. PMID 10521434, 16489927, 18484410, 9866202.
- NADP+ + Isocitric Acid <-> H+ + NADPH + Oxalosuccinate in the peroxisome. Isocitrate:NADP+ Oxidoreductase (Decarboxylating) (EC 1.1.1.42), encoded by IDH1 or IDH2. PMID 10521434, 16489927, 9866202.
- H+ + Oxalosuccinate -> 2-Oxoglutarate + CO2 in the peroxisome. Oxalosuccinate:NADP+ Oxidoreductase (Decarboxylating) (EC 1.1.1.42), encoded by IDH1 or IDH2. PMID 16489927, 9866202.
- H+ + 2-Oxoadipate + Lipoamide -> CO2 + S-Glutaryldihydrolipoamide in the mitochondrion. 2-Oxoadipate:Lipoamde 2-Oxidoreductase (Decarboxylating And Acceptor-Succinylating) Lysine Degradation (EC 1.2.4.2), encoded by OGDH. PMID 10676873.
- CoA + S-Glutaryldihydrolipoamide -> Glutaryl Coenzyme A + Dihydrolipoamide in the mitochondrion. Glutaryl Coenzyme A:Dihydrolipoamide S-Succinyltransferase Lysine Degradation (EC 2.3.1.61), encoded by DLST. PMID 9620315.
- H2O + NAD+ + Phenylacetaldehyde -> 2 H+ + NADH + Phenylacetate in the mitochondrion. Phenylacetaldehyde:NAD+ Oxidoreductase Phenylalanine Metabolism Styrene Degradation (EC 1.2.1.5), encoded by ALDH3B1 or ALDH3A1 or ALDH3B2 or ALDH1A3. PMID 15230339.
- H2O + NADP+ + Phenylacetaldehyde -> 2 H+ + NADPH + Phenylacetate in the mitochondrion. Aldehyde:NADP+ Oxidoreductase Phenylalanine Metabolism (EC 1.2.1.5), encoded by ALDH3B1 or ALDH3A1 or ALDH3B2 or ALDH1A3. PMID 17379813, 18621017.
- H2O + 4-Nitrophenyl-Phosphate <-> 4-Nitrophenolate + Orthophosphate in the extracellular space. 4-Nitrophenyl Phosphate Phosphohydrolase Gamma-Hexachlorocyclohexane Degradation (EC 3.1.3.41), encoded by ALPL. PMID 11797369, 1730777, 388794.
- L-Fucose -> L-Fuculose in the cytosol. L-Fucose Ketol-Isomerase (EC 5.3.1.25), no gene assigned. PMID 457669, 5050937.
- Cytidine-5'-Triphosphate + D-Tagatofuranose 6-Phosphate <-> H+ + Cytidine-5'-DIphosphate + D-Tagatofuranose 1,6-Bisphosphate in the cytosol. CTP:D-Tagatose 6-Phosphate 1-Phosphotransferase (EC 2.7.1.11), encoded by PFKL. PMID 131802, 1810251, 193556, 2987258, 6091737.
- Iinosine-5'-Triphosphate + D-Tagatofuranose 6-Phosphate <-> H+ + Inosine-5'-Diphosphate + D-Tagatofuranose 1,6-Bisphosphate in the cytosol. ITP:D-Tagatose 6-Phosphate 1-Phosphotransferase (EC 2.7.1.11), encoded by PFKL. PMID 131802, 1810251.
- H2O + Galactosylglycerol <-> D-Galactose + Glycerol in the extracellular space. Galactosylglycerol Galactohydrolase (EC 3.2.1.23), encoded by GLA. PMID 3569296.
- H+ + L-Glutamate + L-3-Cyanoalanine -> H2O + Gamma-Glutamyl-Beta-Cyanoalanine in the extracellular space. (5-Glutamyl)-Peptide:Amino-Acid 5-Glutamyltransferase Cyanoamino Acid Metabolism (EC 2.3.2.2), encoded by (GGT5 or GGT1 or GGTLC1 or GGT2P or LOC102724197 or GGT7 or GGT6) or ((GGT5 or GGT1 or GGTLC1 or GGT2P or LOC102724197 or GGT7 or GGT6) and GGTLC2). PMID 1968061.
- 2 H+ + L-Glutamate + L-3-Cyanoalanine -> H2O + Gamma-Glutamyl-3-Aminopropiononitrile + CO2 in the extracellular space. (5-Glutamyl)-Peptide:Amino-Acid 5-Glutamyltransferase Cyanoamino Acid Metabolism (EC 2.3.2.2), encoded by (GGT5 or GGT1 or GGTLC1 or GGT2P or LOC102724197 or GGT7 or GGT6) or ((GGT5 or GGT1 or GGTLC1 or GGT2P or LOC102724197 or GGT7 or GGT6) and GGTLC2). PMID 1968061.
- H+ + 3-Methyl-2-Oxopentanoate + Lipoamide -> CO2 + S-(2-Methylbutanoyl)-Dihydrolipoamide in the mitochondrion. (S)-3-Methyl-2-Oxopentanoate:[Dihydrolipoyllysine-Residue (2-Methylpropanoyl)Transferase] Lipoyllysine 2-Oxidoreductase (Decarboxylating, Acceptor-2-Methylpropanoylating) (EC 1.2.4.4), encoded by BCKDHA and BCKDHB and TMEM91. PMID 11839747, 12387880, 15576032.
- CoA + S-(2-Methylbutanoyl)-Dihydrolipoamide -> 2-Methylbutanoyl Coenzyme A + Dihydrolipoamide in the mitochondrion. (S)-2-Methylbutanoyl Coenzyme A:Enzyme N6- (Dihydrolipoyl)Lysine S- (2-Methylbutanoyl)Transferase Valine, Leucine And Isoleucine Degradation (EC 2.3.1.168), encoded by DBT. PMID 1943690.
- 3 H2O + 7,8-Dihydroneopterin 3-Triphosphate <-> 2 H+ + 3 Orthophosphate + Dihydroneopterin in the extracellular space. 2-Amino-4-Hydroxy-6- (Erythro-1, 2, 3-Trihydroxypropyl) Dihydropteridine Triphosphate Phosphohydrolase (Alkaline Optimum) (EC 3.1.3.1), encoded by ALPL. PMID 1730777.
- H2O + Trans-Hexadec-2-Enoyl Coenzyme A -> 3S-Hydroxyhexadecanoyl Coenzyme A in the mitochondrion. (S)-3-Hydroxyhexadecanoyl Coenzyme A Hydro-Lyase (EC 4.2.1.17), encoded by HADHA and EHHADH and ECHS1. PMID 8012501, 8188243.
- H2O + 3-Ketolactose -> D-Glucose + 3-Keto-Beta-D-Galactose in the extracellular space. 3-Ketolactose Galactohydrolase (EC 3.2.1.23), encoded by GLB1. PMID 3109378.
- H2O + NAD+ + 3,4-Dihydroxymandelaldehyde <-> 2 H+ + NADH + 3,4-Dihydroxymandelate in the mitochondrion. 3, 4-Dihydroxymandelaldehyde:NAD+ Oxidoreductase Tyrosine Metabolism (EC 1.2.1.5), encoded by ALDH3B1 or ALDH3A1 or ALDH3B2 or ALDH1A3. PMID 10424772, 11958479, 3466164.
- H2O + NADP+ + 3,4-Dihydroxymandelaldehyde -> 2 H+ + NADPH + 3,4-Dihydroxymandelate in the mitochondrion. 3, 4-Dihydroxymandelaldehyde:NADP+ Oxidoreductase Tyrosine Metabolism (EC 1.2.1.5), encoded by ALDH3B1 or ALDH3A1 or ALDH3B2 or ALDH1A3. PMID 11790142, 12604221.
- H2O + NAD+ + (4-Hydroxy-3-Methoxyphenyl)Acetaldehyde <-> 2 H+ + NADH + Homovanillate in the mitochondrion. 3-Methoxy-4-Hydroxyphenylacetaldehyde:NAD+ Oxidoreductase Tyrosine Metabolism (EC 1.2.1.5), encoded by ALDH3B1 or ALDH3A1 or ALDH3B2 or ALDH1A3. PMID 17379813, 18621017.
- H2O + NADP+ + (4-Hydroxy-3-Methoxyphenyl)Acetaldehyde -> 2 H+ + NADPH + Homovanillate in the mitochondrion. 3-Methoxy-4-Hydroxyphenylacetaldehyde:NADP+ Oxidoreductase Tyrosine Metabolism (EC 1.2.1.5), encoded by ALDH3B1 or ALDH3A1 or ALDH3B2 or ALDH1A3. PMID 1898068.
- H2O + NAD+ + 3-Methoxy-4-Hydroxyphenylglycolaldehyde <-> 2 H+ + NADH + 3-Methoxy-4-Hydroxymandelate in the mitochondrion. 3-Methoxy-4-Hydroxyphenylglycolaldehyde:NAD+ Oxidoreductase Tyrosine Metabolism (EC 1.2.1.5), encoded by ALDH3B1 or ALDH3A1 or ALDH3B2 or ALDH1A3. PMID 17379813, 18621017.
- H2O + NADP+ + 3-Methoxy-4-Hydroxyphenylglycolaldehyde -> 2 H+ + NADPH + 3-Methoxy-4-Hydroxymandelate in the mitochondrion. 3-Methoxy-4-Hydroxyphenylglycolaldehyde:NADP+ Oxidoreductase Tyrosine Metabolism (EC 1.2.1.5), encoded by ALDH3B1 or ALDH3A1 or ALDH3B2 or ALDH1A3. PMID 17379813, 18621017.
- 4 H+ + Uroporphyrinogeni <-> Coproporphyrinogen I + 4 CO2 in the extracellular space. Uroporphyrinogen I Carboxy-Lyase (EC 4.1.1.37), encoded by UROD. PMID 17360334.
- H2O + Formamidopyrimidine Nucleoside Triphosphate -> H+ + Formate + 2,5-Diaminopyrimidine Nucleoside Triphosphate in the cytosol. Formamidopyrimidine Nucleoside Triphosphate 7, 8-8, 9-Dihydrolase (EC 3.5.4.16), encoded by GCH1. PMID 10727395.
- H2O + 3-Hydroxyisobutyryl Coenzyme A -> H+ + CoA + 3-Hydroxy-2-Methylpropanoate in the mitochondrion. 3-Hydroxy-2-Methylpropanoyl Coenzyme A Hydrolase (EC 3.1.2.4), encoded by HIBCH. PMID 11580916, 8188708.
- H2O + Thiosulfate -> 2 H+ + Sulfate + Hydrosulfide in the cytosol. Spontaneous Reaction (EC 1.5.1.20), no gene assigned. PMID 1119805, 2383427.
- Citrate <-> Acetate + Oxaloacetate in the mitochondrion. Citrate Oxaloacetate-Lyase ( (Pro-3S)-Ch2Coo- ->Acetate) (EC 4.1.3.6), no gene assigned. PMID 11741334.
- 2 Oxygen + H+ + NADPH + 14-Demethyllanosterol -> 2 H2O + NADP+ + 4Alpha-Methylzymosterol-4-Carboxylate in the endoplasmic reticulum. Methylsterol Monooxygenase (EC 1.14.13.72), no gene assigned. PMID 14653780, 6299366, 7430141.
- 3 H+ + NADP+ + 3-Keto-4-Methylzymosterol <-> NADPH + 4Alpha-Methylzymosterol in the endoplasmic reticulum. Hydroxysteroid (17-Beta) Dehydrogenase 7 (EC 1.1.1.270), encoded by HSD17B7. PMID 10544267, 12732193, 12829805.
- H2O + Cholest-5-En-3Beta-Yl Hexadecanoate -> H+ + Cholesterol + Hexadecanoate (N-C16:0) in the lysosome. Sterol Esterase (EC 3.1.1.13), encoded by LIPA or CEL. PMID 11230747, 8112342.
- H2O + Cholest-5-En-3Beta-Yl Octadecanoate -> H+ + Cholesterol + Octadecanoate (N-C18:0) in the lysosome. Sterol Esterase (EC 3.1.1.13), encoded by LIPA or CEL. PMID 11230747, 8112342.
- H2O + Cholest-5-En-3B-Yl (9Z-Octadecenoate) -> H+ + Cholesterol + Octadecenoate (N-C18:1) in the lysosome. Sterol Esterase (EC 3.1.1.13), encoded by LIPA or CEL. PMID 11230747, 8112342.
- H2O + Cholest-5-En-3Beta-Yl (9Z,12Z-Octadecadienoate) -> H+ + Cholesterol + Linoleate in the lysosome. Sterol Esterase (EC 3.1.1.13), encoded by LIPA or CEL. PMID 11230747, 8112342.
- H2O + Cholest-5-En-3Beta-Yl (5Z,8Z,11Z,14Z-Eicosatetraenoate) -> H+ + Cholesterol + Arachidonate in the lysosome. Sterol Esterase (EC 3.1.1.13), encoded by LIPA or CEL. PMID 11230747, 8112342.
- FADH2 [mitochondrion] + FAD [cytosol] -> FAD [mitochondrion] + FADH2 [cytosol]. Postulated Transport Reaction, no gene assigned. PMID 8584017.
- H2O + ATP -> ADP + Orthophosphate + Adenosine-5'-Triphosphate-Energy in the cytosol. Virtual ReactionPotential Definition (EC 6.2.1.3), no gene assigned. PMID 17466261.
- H2O + ATP -> ADP + Orthophosphate + Adenosine-5'-Triphosphate-Energy in the mitochondrion. Virtual ReactionPotential Definition (EC 6.2.1.3), no gene assigned. PMID 17466261.
- NADH -> NAD+ + Nadh-Redox-Potential in the endoplasmic reticulum. Virtual ReactionPotential Definition (EC 6.2.1.3), no gene assigned. PMID 17466261.
- NADH -> NAD+ + Nadh-Redox-Potential in the cytosol. Virtual ReactionPotential Definition (EC 6.2.1.3), no gene assigned. PMID 17466261.
- NADH -> NAD+ + Nadh-Redox-Potential in the mitochondrion. Virtual ReactionPotential Definition (EC 6.2.1.3), no gene assigned. PMID 17466261.
- NADH -> NAD+ + Nadh-Redox-Potential in the peroxisome. Virtual ReactionPotential Definition (EC 6.2.1.3), no gene assigned. PMID 17466261.
- NADPH -> NADP+ + Nadph-Redox-Potential in the endoplasmic reticulum. Virtual ReactionPotential Definition (EC 6.2.1.3), no gene assigned. PMID 17466261.
- NADPH -> NADP+ + Nadph-Redox-Potential in the cytosol. Virtual ReactionPotential Definition (EC 6.2.1.3), no gene assigned. PMID 17466261.
- NADPH -> NADP+ + Nadph-Redox-Potential in the mitochondrion. Virtual ReactionPotential Definition (EC 6.2.1.3), no gene assigned. PMID 17466261.
- NADPH -> NADP+ + Nadph-Redox-Potential in the peroxisome. Virtual ReactionPotential Definition (EC 6.2.1.3), no gene assigned. PMID 17466261.
- FADH2 -> FAD + Fadh-Redox-Potential in the cytosol. Virtual ReactionPotential Definition (EC 6.2.1.3), no gene assigned. PMID 17466261.
- H+ [mitochondrion] -> H+ [cytosol] + Proton-Gradient [mitochondrion]. Virtual ReactionPotential Definition (EC 6.2.1.3), no gene assigned. PMID 17466261.
- H+ [cytosol] -> H+ [extracellular space] + Proton-Gradient [cytosol]. Virtual ReactionPotential Definition, no gene assigned. PMID 17466261.
- 3'-Phosphoadenylyl Sulfate -> Adenosine 3,5-Bismonophosphate + Activated-Sulphur in the cytosol. Virtual ReactionPotential Definition, no gene assigned. PMID 17466261.
- Phosphorylase-Limit Dextrin (Glycogenin-1,6{4[1,4-Glc], 4[1,4-Glc]}) -> Glycogenin-G7G1 in the cytosol. Amylo-1, 6-Glucosidase, 4-Alpha-Glucanotransferase (EC 2.4.1.25), encoded by AGL. PMID 12133002, 4475632, 5810070.
- H2O + Glycogenin-G7G1 -> D-Glucose + Glycogen, Structure 3 (Glycogenin-7[1,4-Glc]) in the cytosol. Amylo-1, 6-Glucosidase, 4-Alpha-Glucanotransferase (EC 3.2.1.33), encoded by AGL. PMID 12133002, 4475632, 5810070.
- H2O + Gm1-Pool -> D-Galactose + Gm2-Pool in the extracellular space. D-Galactosyl-N-Acetyl-D-Galactosaminyl- (N-Acetylneuraminyl)-D- Galactosyl-D-Glucosylceramide Galactohydrolase (EC 3.2.1.23), encoded by GLB1. PMID 12133002, 4475632, 5810070.
- Butanoyl Coenzyme A + Ubiquinone-10 -> Crotonoyl Coenzyme A + Ubiquinol-10 in the mitochondrion. Acyl-CoA Oxidase (EC 1.3.3.6), encoded by ACOX3 or ACOX1. PMID 17603022, 1774065, 3597357, 6240978, 7876265.
- Ubiquinol-10 + L-Proline <-> 5 H+ + Ubiquinone-10 + 1-Pyrroline-5-Carboxylate in the mitochondrion. L-Proline: (Acceptor) Oxidoreductase (EC 2.3.1.21), encoded by PRODH. PMID 18506409.
- 2 Oxygen + 4 H+ + 2 NADPH + 2 Malonyl Coenzyme A + Gamma-Linolenoyl Coenzyme A <-> 2 H2O + 2 NADP+ + 4 CO2 + 2 CoA + Dihomo-Gamma-Linolenyl Coenzyme A in the endoplasmic reticulum. Long-Chain-Acyl Coenzyme A Dehydrogenase (EC 2.3.1.86), no gene assigned.
- CoA + 3-Oxolaur-Cis-5-Enoyl Coenzyme A -> Acetyl Coenzyme A + Cis-Dodec-3-Enoyl Coenzyme A in the mitochondrion. Long-Chain-Acyl Coenzyme A Dehydrogenase (EC 2.3.1.86), encoded by (ACAA2 and HADHB) or (HADHB and ACAA1).
- NADP+ + L-Gulonate <-> H+ + NADPH + D-Glucuronate in the cytosol. Alcohol Dehydrogenase (NADP+) (EC 1.1.1.2), encoded by AKR1A1. PMID 1748675.
- H2O + Gama-Cehc-Glucuronide <-> H+ + D-Glucuronate + Gama-Carboxyethyl-Hydroxychroman in the cytosol. Beta-Glucuronidase (EC 3.2.1.31), encoded by KL. PMID 10191290.
- Uridine-5'-Diphosphate-Glucuronate + Gama-Carboxyethyl-Hydroxychroman -> Uridine Diphosphate + Gama-Cehc-Glucuronide in the cytosol. Glucuronosyltransferase (EC 2.4.1.17), encoded by UGT1A1. PMID 10191290.
- H2O + Alpha-Cehc-Glucuronide <-> H+ + D-Glucuronate + 3'-Carboxy-Alpha-Chromanol in the cytosol. Beta-Glucuronidase (EC 3.2.1.31), encoded by KL. PMID 10191290, 10690708, 11087858, 11818531.
- Uridine-5'-Diphosphate-Glucuronate + 3'-Carboxy-Alpha-Chromanol -> Uridine Diphosphate + Alpha-Cehc-Glucuronide in the cytosol. Glucuronosyltransferase (EC 2.4.1.17), encoded by UGT1A1. PMID 10191290.
- Hydrogen Peroxide + H+ + Thiocyanate <-> H2O + Hypothiocyanite in the cytosol. Dihydrolipoyl Dehydrogenase (EC 1.8.1.4), encoded by TPO or PRDX6. PMID 11013238, 9665099.
- H+ + Hydrogen Peroxide + Thiocyanate <-> H2O + Hypothiocyanite in the extracellular space. Dihydrolipoyl Dehydrogenase (EC 1.8.1.4), encoded by LPO. PMID 11013238, 9665099.
- H+ + Hydrogen Peroxide + Thiocyanate <-> H2O + Hypothiocyanite in the lysosome. Dihydrolipoyl Dehydrogenase (EC 1.8.1.4), encoded by MPO or PRDX6. PMID 11013238, 9665099.
- H+ + Hydrogen Peroxide + Thiocyanate <-> H2O + Hypothiocyanite in the nucleus. Dihydrolipoyl Dehydrogenase (EC 1.8.1.4), encoded by MPO. PMID 11013238, 9665099.
- H2O + Beta-Casomorphin <-> L-Isoleucine + Beta-Casomorphin (1-6) in the cytosol. RE0936, encoded by ACE2. PMID 10969042, 11815627.
- H2O + Neocasomorphin <-> L-Isoleucine + Neocasomorphin (1-5) in the cytosol. RE0937 (EC 3.1.6.2), encoded by ACE2. PMID 10969042, 11815627.
- H2O + Beta-Casomorphin <-> L-Isoleucine + Beta-Casomorphin (1-6) in the extracellular space. RE0936, encoded by ACE2. PMID 10969042, 11815627.
- H2O + Neocasomorphin <-> L-Isoleucine + Neocasomorphin (1-5) in the extracellular space. RE0937 (EC 3.1.6.2), encoded by ACE2. PMID 10969042, 11815627.
- H2O + Apelin-13 <-> L-Phenylalanine + Apelin (1-12) in the cytosol. RE0938 (EC 3.1.6.2), encoded by ACE2. PMID 10969042, 11384769, 11815627.
- 2 H2O + Kinetensin <-> L-Leucine + L-Phenylalanine + Kinetensin 1-7 in the cytosol. Chymase (EC 3.4.21.39), no gene assigned. PMID 1800960.
- H2O + Kinetensin <-> L-Leucine + Kinetensin 1-8 in the cytosol. Carboxypeptidase A (EC 3.4.17.1), no gene assigned. PMID 1800960.
- H2O + Neuromedin N <-> L-Leucine + Neuromedin N (1-4) in the cytosol. Carboxypeptidase A (EC 3.4.17.1), no gene assigned. PMID 1309362.
- H2O + Apelin-13 <-> L-Phenylalanine + Apelin (1-12) in the extracellular space. RE0938, encoded by ACE2. PMID 10969042, 11384769, 11815627.
- 2 H2O + Kinetensin <-> L-Leucine + L-Phenylalanine + Kinetensin 1-7 in the extracellular space. Chymase (EC 3.4.21.39), encoded by CMA1. PMID 1800960.
- H2O + Kinetensin <-> L-Leucine + Kinetensin 1-8 in the extracellular space. Carboxypeptidase A (EC 3.4.17.1), encoded by CPA1 or CPA2 or CPA6 or CPA5. PMID 1800960.
- H2O + Neuromedin N <-> L-Leucine + Neuromedin N (1-4) in the extracellular space. Carboxypeptidase A (EC 3.4.17.1), encoded by CPA1 or CPA2 or CPA6 or CPA5. PMID 1309362.
- 2 H2O + Kinetensin <-> L-Leucine + Kinetensin 1-3 + Kinetensin 4-8 in the extracellular space. Tryptase (EC 3.4.21.59), encoded by TPSAB1 or TPSB2 or TPSD1. PMID 1800960.
- 3 Hydrogen Peroxide + 2 Cyanosulfurous Acid Anion -> 2 H2O + 6 H+ + 2 Sulfite + 2 Cyanate in the cytosol. Peroxidase (EC 1.11.1.7), encoded by TPO or PRDX6. PMID 11013238.

Subsystem: Miscellaneous